One subsystem of Path2Models BMID000000140727, a genome-scale metabolic model of Aminobacterium colombiense (strain DSM 12261 / ALA-1): 22 reactions and 25 genes.
The model assigns no subsystems; reactions are grouped by the KEGG pathway of their KEGG reaction, so a group may be only a fragment of its pathway. Arrows are two-way because the pipeline did not curate directions.

- alpha-D-mannose 1-phosphate(2-) ⇌ D-mannopyranose 6-phosphate(2-) in the intracellular. D-mannose 6-phosphate 1,6-phosphomutase (EC 5.4.2.8), encoded by AMICO_RS02130 [Amico_0419] or MetaCyc_GHQ0_435_MONOMER.
- beta-D-fructofuranose 6-phosphate(2-) ⇌ D-mannopyranose 6-phosphate(2-) in the intracellular. D-mannose-6-phosphate aldose-ketose-isomerase (EC 5.3.1.8), no gene assigned.
- H2O + GDP-4-dehydro-6-deoxy-alpha-D-mannose(2-) ⇌ GDP-alpha-D-mannose in the intracellular. GDP-mannose 4,6-hydro-lyase (GDP-4-dehydro-6-deoxy-D-mannose-forming) (EC 4.2.1.47), encoded by AMICO_RS06935 [Amico_1359].
- H(+) + GTP + alpha-D-mannose 1-phosphate(2-) ⇌ diphosphate(3-) + GDP-alpha-D-mannose in the intracellular. GTP:alpha-D-mannose-1-phosphate guanylyltransferase (EC 2.7.7.13), no gene assigned.
- H(+) + diphosphate(3-) + UDP-D-glucose(2-) ⇌ H(+) + UTP (3-) + alpha-D-glucose 1-phosphate(2-) in the intracellular. UTP:alpha-D-glucose-1-phosphate uridylyltransferase (EC 2.7.7.9), encoded by galU [Amico_0740] or MetaCyc_GHQ0_764_MONOMER.
- alpha-D-glucose 6-phosphate(2-) ⇌ alpha-D-glucose 1-phosphate(2-) in the intracellular. alpha-D-Glucose 1-phosphate 1,6-phosphomutase (EC 5.4.2.10, 5.4.2.2, 5.4.2.5, 5.4.2.6, 5.4.2.8), encoded by AMICO_RS02130 [Amico_0419].
- H(+) + diphosphate(3-) + UDP-N-acetyl-alpha-D-glucosamine(2-) ⇌ H(+) + UTP (3-) + N-acetyl-alpha-D-glucosamine 1-phosphate(2-) in the intracellular. UTP:N-acetyl-alpha-D-glucosamine-1-phosphate uridylyltransferase (EC 2.7.7.23), encoded by glmU [Amico_0745] or MetaCyc_GHQ0_770_MONOMER.
- H(+) + CoA + N-acetyl-alpha-D-glucosamine 1-phosphate(2-) ⇌ acetyl-CoA(4-) + alpha-D-glucosamine 1-phosphate(1-) in the intracellular. Acetyl-CoA:D-glucosamine-1-phosphate N-acetyltransferase (EC 2.3.1.157), encoded by glmU [Amico_0745] or MetaCyc_GHQ0_770_MONOMER.
- alpha-D-glucosamine 1-phosphate(1-) ⇌ 2-ammonio-2-deoxy-D-glucopyranose 6-phosphate(1-) in the intracellular. D-Glucosamine 1-phosphate 1,6-phosphomutase (EC 5.4.2.10, 5.4.2.2), encoded by glmM [Amico_0739] or MetaCyc_GHQ0_763_MONOMER.
- L-glutamine zwitterion + beta-D-fructofuranose 6-phosphate(2-) ⇌ 2-ammonio-2-deoxy-D-glucopyranose 6-phosphate(1-) + L-glutamate in the intracellular. L-glutamine:D-fructose-6-phosphate isomerase (deaminating) (EC 2.6.1.16), encoded by glmS [Amico_0741] or AMICO_RS02005 [Amico_0395] or AMICO_RS06525 [Amico_1280] or MetaCyc_GHQ0_765_MONOMER.
- H2O + 2-ammonio-2-deoxy-D-glucopyranose 6-phosphate(1-) ⇌ NH4(+) + beta-D-fructofuranose 6-phosphate(2-) in the intracellular. D-glucosamine-6-phosphate aminohydrolase (ketol isomerizing) (EC 3.5.99.6), encoded by AMICO_RS02005 [Amico_0395] or AMICO_RS06525 [Amico_1280] or glmS [Amico_0741].
- beta-D-fructofuranose 6-phosphate(2-) ⇌ alpha-D-glucose 6-phosphate(2-) in the intracellular. alpha-D-Glucose 6-phosphate ketol-isomerase (EC 5.3.1.9), encoded by AMICO_RS06970 [Amico_1366].
- H(+) + alpha-D-glucose 6-phosphate(2-) + ADP ⇌ ATP + alpha-D-glucose in the intracellular. ATP:alpha-D-glucose 6-phosphotransferase (EC 2.7.1.1, 2.7.1.2), encoded by AMICO_RS01745 [Amico_0344].
- an oligophosphate + alpha-D-glucose ⇌ an oligophosphate + alpha-D-glucose 6-phosphate(2-) in the intracellular. Polyphosphate:D-glucose 6-phosphotransferase (EC 2.7.1.63), encoded by AMICO_RS01745 [Amico_0344].
- H2O + UDP-N-acetyl-alpha-D-glucosamine(2-) ⇌ H(+) + UDP + N-acetyl-alpha-D-mannosamine in the intracellular. UDP-N-acetyl-D-glucosamine 2-epimerase (EC 3.2.1.-, 3.2.1.183, 5.1.3.14), encoded by wecB [Amico_0880] or wecB [Amico_1720].
- UDP-N-acetyl-alpha-D-glucosamine(2-) ⇌ UDP-N-acetyl-alpha-D-mannosamine in the intracellular. UDP-N-acetyl-D-glucosamine 2-epimerase (EC 5.1.3.14), encoded by wecB [Amico_0880] or wecB [Amico_1720] or MetaCyc_GHQ0_916_MONOMER or MetaCyc_GHQ0_1779_MONOMER.
- UDP-N-acetyl-alpha-D-glucosamine(2-) + phosphoenolpyruvate ⇌ UDP-N-acetyl-3-O-(1-carboxylatovinyl)-alpha-D-glucosamine + phosphate in the intracellular. Phosphoenolpyruvate:UDP-N-acetyl-D-glucosamine 1-carboxyvinyl-transferase (EC 2.5.1.7), encoded by murA [Amico_0879] or MetaCyc_GHQ0_915_MONOMER.
- H(+) + NADH(2-) + UDP-N-acetyl-3-O-(1-carboxylatovinyl)-alpha-D-glucosamine ⇌ UDP-N-acetyl-alpha-D-muramate + NAD(+) in the intracellular. UDP-N-acetylmuramate:NADP+ oxidoreductase (EC 1.1.1.158), encoded by murB [Amico_0821].
- H(+) + NADH(2-) + UDP-2-acetamido-2-deoxy-alpha-D-ribo-hex-3-uluronate ⇌ UDP-N-2-acetamido-2-deoxy-alpha-D-glucuronate + NAD(+) in the intracellular. UDP-N-acetyl-2-amino-2-deoxy-alpha-D-glucuronate:NAD+ 3-oxidoreductase (EC 1.1.1.-, 1.1.1.335), encoded by AMICO_RS08795 [Amico_1727].
- H2O + UDP-D-glucose(2-) + 2 NAD(+) ⇌ 3 H(+) + 2 NADH(2-) + UDP-alpha-D-glucuronate(3-) in the intracellular. UDP-glucose:NAD+ 6-oxidoreductase (EC 1.1.1.22), encoded by MetaCyc_GHQ0_1785_MONOMER.
- H(+) + UDP-N-acetyl-3-O-(1-carboxylatovinyl)-alpha-D-glucosamine + NADPH ⇌ NADP(+) + UDP-N-acetyl-alpha-D-muramate in the intracellular. UDP-N-acetylmuramate:NADP+ oxidoreductase (EC 1.1.1.158), encoded by murB [Amico_0821] or MetaCyc_GHQ0_857_MONOMER.
- UDP-D-glucose(2-) ⇌ UDP-alpha-D-galactose in the intracellular. UDP-glucose 4-epimerase (EC 5.1.3.2), encoded by MetaCyc_GHQ0_1781_MONOMER.

Genes: AMICO_RS06970, AMICO_RS02130, AMICO_RS01745, galU, MetaCyc_GHQ0_764_MONOMER, MetaCyc_GHQ0_435_MONOMER, AMICO_RS06935, glmS, AMICO_RS02005, AMICO_RS06525, MetaCyc_GHQ0_765_MONOMER, glmU, MetaCyc_GHQ0_770_MONOMER, wecB, glmM, MetaCyc_GHQ0_763_MONOMER, MetaCyc_GHQ0_916_MONOMER, MetaCyc_GHQ0_1779_MONOMER, murA, MetaCyc_GHQ0_915_MONOMER, murB, MetaCyc_GHQ0_857_MONOMER, AMICO_RS08795, MetaCyc_GHQ0_1785_MONOMER, MetaCyc_GHQ0_1781_MONOMER

Subsystem: Amino sugar and nucleotide sugar metabolism